Exchange and demand reactions in Firmicutes bacterium CAG:227 (metagenomic species pangenome msp_0163)
Subsystem of Gut microbiome atlas model msp_0163, a genome-scale metabolic model of Firmicutes bacterium CAG:227 (metagenomic species pangenome msp_0163). It holds 139 reactions.

Boundary reactions, boundary, both ways: Cl-; Cu2+; Mg; Ca2+; H2O; H2; Fe2+; fe3; L-Alanine; L-Arginine; L-Asparagine; L-Aspartate; L-Cysteine; L-Glutamate; L-Glutamine; L-Histidine; L-Isoleucine; L-Leucine; L-Lysine; L-Methionine; L-Phenylalanine; L-Threonine; L-Tryptophan; L-Tyrosine; L-Valine; Glycine; L-Proline; Mn2+; Co2+; Folate; H+; Zn2+; L-Serine.

Boundary reactions, boundary, enters the system: Sulfate; Nitrite; Phosphate; D-Glucose; Adenosine; AMP; Deoxyadenosine; Deoxycytidine; D-Ribose; Heme; HYXN; Inosine; LACT; L-Arabinose; Maltose; Niacin; Pyridoxal; Riboflavin; Sucrose; Thyminose; Uracil; Uridine; PAN; D-Fructose; D-Mannose; beta D-Galactose; Starch; Melibiose.

Boundary reactions, boundary, leaves the system: NH3; Biomass; Butyrate; D-Lactate; Ethanol; Formate; L-Lactate; Propionate; CO2; Acetate; Succinate; H2S; Acetaldehyde; Choline; Acetoacetate; Formaldehyde; Fumarate; indol; Isovaleric acid.

Boundary reactions, boundary, closed by default: O2; Amylotriose; BIOT; Cytidine; Cytosine; D-Alanine; Deoxyguanosine; Deoxyinosine; Deoxyuridine; D-Serine; Glycerol; GSH; Guanine; Homocysteine; L-Inositol; Ornithine; PPi; XAN; (R)-3-Hydroxybutanoate; 5'-Deoxyadenosine; Calomide; Cbl; Citrate; Cys-Gly; Glycolaldehyde; Maltohexaose; Methanol; N-Acetyl-D-glucosamine; Putrescine; Sorbitol; Spermidine; Taurine; Thiamin; TRHL; Oxidized glutathione; Adenine; Nicotinamide; 4-Hydroxybenzoate; D-Glutamate; N-Acetyl-D-mannosamine; Siroheme; Selenate; Menaquinone 7; 2-Demethylmenaquinone 8; Menaquinone 8; Ubiquinone-8; ABEE; Neu5Ac; Nicotinamide ribonucleotide; 1,2-Diacyl-sn-glycerol dioctadecanoyl; L-Fucose; Arabinan; Linolenate; Amylose; Linoleate; Melitose; H2O2; NO; Sulfite.